Cardiolipin Biosynthesis CL(8:0/8:0/a-15:0/17:0) (PW290538)

Organism: Homo sapiens
Category: Metabolic

Summary:
Cardiolipin (CL) is an important component of the inner mitochondrial membrane where it constitutes about 20% of the total lipid composition. It is essential for the optimal function of numerous enzymes that are involved in mitochondrial energy metabolism (Wikipedia). Cardiolipin biosynthesis occurs mainly in the mitochondria, but there also exists an alternative synthesis route for CDP-diacylglycerol that takes place in the endoplasmic reticulum. This second route may supplement this pathway. All membrane-localized enzymes are coloured dark green in the image. First, dihydroxyacetone phosphate (or glycerone phosphate) from glycolysis is used by the cytosolic enzyme glycerol-3-phosphate dehydrogenase [NAD(+)] to synthesize sn-glycerol 3-phosphate. Second, the mitochondrial outer membrane enzyme glycerol-3-phosphate acyltransferase esterifies an acyl-group to the sn-1 position of sn-glycerol 3-phosphate to form 1-acyl-sn-glycerol 3-phosphate (lysophosphatidic acid or LPA). Third, the enzyme 1-acyl-sn-glycerol-3-phosphate acyltransferase converts LPA into phosphatidic acid (PA or 1,2-diacyl-sn-glycerol 3-phosphate) by esterifying an acyl-group to the sn-2 position of the glycerol backbone. PA is then transferred to the inner mitochondrial membrane to continue cardiolipin synthesis. Fourth, magnesium-dependent phosphatidate cytidylyltransferase catalyzes the conversion of PA into CDP-diacylglycerol. Fifth, CDP-diacylglycerol--glycerol-3-phosphate 3-phosphatidyltransferase synthesizes phosphatidylglycerophosphate (PGP). Sixth, phosphatidylglycerophosphatase and protein-tyrosine phosphatase dephosphorylates PGP to form phosphatidylglycerol (PG). Last, cardiolipin synthase catalyzes the synthesis of cardiolipin by transferring a phosphatidyl group from a second CDP-diacylglycerol to PG. It requires a divalent metal cation cofactor.

Reactions among these elements:
1. Dihydroxyacetone phosphate + NADH => Glycerol 3-phosphate + NAD; catalysed by Glycerol-3-phosphate dehydrogenase [NAD(+)], cytoplasmic (GPD1)
2. Octanoyl-CoA + Glycerol 3-phosphate => Coenzyme A + LysoPA(8:0/0:0); catalysed by Glycerol-3-phosphate acyltransferase (GPAM)
3. LysoPA(8:0/0:0) + Octanoyl-CoA => Coenzyme A + PA(8:0/8:0); catalysed by 1-Acyl-sn-glycerol-3-phosphate acyltransferase epsilon

Proteins:
Glycerol-3-phosphate dehydrogenase [NAD(+)], cytoplasmic (GPD1, P21695); 1-Acyl-sn-glycerol-3-phosphate acyltransferase epsilon (AGPAT5, Q9NUQ2); Phosphatidate cytidylyltransferase 2 (CDS2, O95674); CDP-diacylglycerol--glycerol-3-phosphate 3-phosphatidyltransferase, mitochondrial (PGS1, Q32NB8); Phosphatidylglycerophosphatase and protein-tyrosine phosphatase 1 (PTPMT1, Q8WUK0); Cardiolipin synthase (CRLS1, Q9UJA2); Glycerol-3-phosphate acyltransferase

Genes in the diagram:
GPAM

Metabolites:
Coenzyme A; Cytidine monophosphate; Cytidine triphosphate; Dihydroxyacetone phosphate; Glycerol 3-phosphate; Hydrogen Ion; LysoPA(8:0/0:0); NAD; NADH; Octanoyl-CoA; PA(8:0/8:0); PG(16:0/16:0); Phosphate; Pyrophosphate; Water

References:
PMID 16678169, PMID 21173190, PMID 22409430, PMID 18238778